Reactions with no subsystem in Halothermothrix orenii H 168 (part 1 of 2)
Subsystem of KBase model GCF_000020485.1, a genome-scale metabolic model of Halothermothrix orenii H 168. It holds 212 reactions and 161 genes.

- CoA + Myristoyl-ACP <-> Myristoyl-CoA + ACP in the cytosol. [Acyl-carrier-protein] acetyltransferase, encoded by HORE_RS05400.
- Glycerol-3-phosphate + Myristoyl-CoA -> CoA + 1-tetradecanoyl-sn-glycerol 3-phosphate in the cytosol. myristoyl-glycerol-3-phosphate O-acyltransferase (EC 2.3.1.15), encoded by HORE_RS08990 and HORE_RS05530 and HORE_RS05385.
- H+ + Myristoyl-CoA + 1-tetradecanoyl-sn-glycerol 3-phosphate -> CoA + 1,2-ditetradecanoyl-sn-glycerol 3-phosphate in the cytosol. myristoyl-1-acylglycerol-3-phosphate O-acyltransferase (EC 2.3.1.51), encoded by HORE_RS05460.
- CoA + H+ + Octodecanoyl-ACP <-> strcoa + ACP in the cytosol. stearyl-ACP:[acyl-carrier-protein] transferase (EC 2.3.1.3), encoded by HORE_RS05400.
- H+ + strcoa + 1-octadecanoyl-sn-glycerol 3-phosphate -> CoA + 1,2-dioctadecanoyl-sn-glycerol 3-phosphate in the cytosol. stearoyl-1-acylglycerol-3-phosphate O-acyltransferase (EC 2.3.1.51), encoded by HORE_RS05460.
- CoA + 2 H+ + 13-methyl-tetra-decanoyl-ACP <-> fa3coa + ACP in the cytosol. 13-methyl-tetra-decanoyl-ACP:[acyl-carrier-protein] transferase (EC 2.3.1.0), encoded by HORE_RS05400.
- Glycerol-3-phosphate + fa3coa -> CoA + 1-isopentadecanoyl-sn-glycerol 3-phosphate in the cytosol. isopentadecanoyl-glycerol-3-phosphate O-acyltransferase (EC 2.3.1.15), encoded by HORE_RS08990 and HORE_RS05530 and HORE_RS05385.
- fa3coa + 1-isopentadecanoyl-sn-glycerol 3-phosphate -> CoA + H+ + 1,2-diisopentadecanoyl-sn-glycerol 3-phosphate in the cytosol. isopentadecanoyl-1-acylglycerol-3-phosphate O-acyltransferase (EC 2.3.1.51), encoded by HORE_RS05460.
- ATP + 1,2-Diisopentadecanoyl-sn-glycerol <-> ADP + 1,2-diisopentadecanoyl-sn-glycerol 3-phosphate in the cytosol. isopentadecanoyl-Diacylglycerol kinase (EC 2.7.1.107), encoded by HORE_RS06565.
- CTP + 1,2-diisopentadecanoyl-sn-glycerol 3-phosphate <-> PPi + H+ + CDP-1,2-diisopentadecanoylglycerol in the cytosol. isopentadecanoyl-phosphatidate cytidylyltransferase (EC 2.7.7.41), encoded by HORE_RS04065.
- Glycerol-3-phosphate + CDP-1,2-diisopentadecanoylglycerol <-> CMP + Diisopentadecanoylphosphatidylglycerophosphate in the cytosol. isopentadecanoyl-CDPdiacylglycerol:sn-glycerol-3-phosphate 3-phosphatidyltransferase (EC 2.7.8.5), encoded by HORE_RS06240 and HORE_RS05585.
- H2O + Diisopentadecanoylphosphatidylglycerophosphate -> Phosphate + H+ + Diisopentadecanoylphosphatidylglycerol in the cytosol. isopentadecanoyl-Phosphatidylglycerophosphate phosphohydrolase (EC 3.1.3.27), encoded by HORE_RS06235.
- 2-Methylbutyryl-CoA + ACP <-> CoA + H+ + 2-methylbutyryl-ACP in the cytosol. 2-methylbutanoyl-CoA:[acyl-carrier-protein] transferase (EC 2.3.1.0), encoded by HORE_RS05400.
- Malonyl-acyl-carrierprotein- + 2-methylbutyryl-ACP -> CO2 + ACP + 4-methyl-3-oxo-hexanoyl-ACP in the cytosol. 4-methyl-3-oxo-hexanoyl-ACP:malonyl-[acyl-carrier-protein] C-acyltransferase (decarboxylating) (EC 2.3.1.0), encoded by HORE_RS05415 and HORE_RS05390.
- Isobutyryl-CoA + ACP <-> CoA + H+ + isobutyryl-ACP in the cytosol. 2-methylpropionyl-CoA:[acyl-carrier-protein] transferase (EC 2.3.1.0), encoded by HORE_RS05400.
- Malonyl-acyl-carrierprotein- + isobutyryl-ACP -> CO2 + ACP + 4-methyl-3-oxo-pentanoyl-ACP in the cytosol. 2-methylpropionyl-ACP:malonyl-[acyl-carrier-protein] C-acyltransferase (decarboxylating) (EC 2.3.1.0), encoded by HORE_RS05415 and HORE_RS05390.
- CoA + 2 H+ + 14-methyl-hexa-decanoyl-ACP <-> fa12coa + ACP in the cytosol. 14-methyl-hexa-decanoyl-ACP:[acyl-carrier-protein] transferase (EC 2.3.1.0), encoded by HORE_RS05400.
- fa12coa + 1-anteisoheptadecanoyl-sn-glycerol 3-phosphate -> CoA + H+ + 1,2-dianteisoheptadecanoyl-sn-glycerol 3-phosphate in the cytosol. anteisoheptadecanoyl-1-acylglycerol-3-phosphate O-acyltransferase (EC 2.3.1.51), encoded by HORE_RS05460.
- ATP + 1,2-Dianteisoheptadecanoyl-sn-glycerol <-> ADP + 1,2-dianteisoheptadecanoyl-sn-glycerol 3-phosphate in the cytosol. anteisoheptadecanoyl-Diacylglycerol kinase (EC 2.7.1.107), encoded by HORE_RS06565.
- CTP + 1,2-dianteisoheptadecanoyl-sn-glycerol 3-phosphate <-> PPi + H+ + CDP-1,2-dianteisoheptadecanoylglycerol in the cytosol. anteisoheptadecanoyl-phosphatidate cytidylyltransferase (EC 2.7.7.41), encoded by HORE_RS04065.
- Glycerol-3-phosphate + CDP-1,2-dianteisoheptadecanoylglycerol <-> CMP + Dianteisoheptadecanoylphosphatidylglycerophosphate in the cytosol. anteisoheptadecanoyl-CDPdiacylglycerol:sn-glycerol-3-phosphate 3-phosphatidyltransferase (EC 2.7.8.5), encoded by HORE_RS06240 and HORE_RS05585.
- H2O + Dianteisoheptadecanoylphosphatidylglycerophosphate -> Phosphate + H+ + Dianteisoheptadecanoylphosphatidylglycerol in the cytosol. anteisoheptadecanoyl-Phosphatidylglycerophosphate phosphohydrolase (EC 3.1.3.27), encoded by HORE_RS06235.
- 2 Dianteisoheptadecanoylphosphatidylglycerol -> Glycerol + Anteisoheptadecanoylcardiolipin (B. subtilis) in the cytosol. anteisoheptadecanoyl-cardiolipin synthase, no gene assigned.
- 41.2914 ATP + 0.00793966 NAD + 0.00793966 NADP + 0.00793966 CoA + 0.00793966 FAD + 0.00793966 Pyridoxal phosphate + 0.00793966 S-Adenosyl-L-methionine + 0.261005 L-Glutamate + 0.00793966 Heme + 0.00793966 Mn2+ + 0.409331 Glycine + 0.00793966 Zn2+ + 0.267561 L-Alanine + 0.0424026 GTP + 0.323695 L-Lysine + 0.148326 L-Aspartate + 0.00793966 GSH + 0.00793966 Sulfate + 0.193398 L-Arginine + 0.0261242 CTP + 0.261005 L-Glutamine + 0.216753 L-Serine + 0.00793966 TPP + 0.00793966 Cu2+ + 0.113498 L-Methionine + 0.0282247 UTP + 0.00793966 Ca2+ + 0.0544956 L-Tryptophan + 0.176189 L-Phenylalanine + 41.257 H+ + 0.11104 L-Tyrosine + 0.056954 L-Cysteine + 0.00793966 Tetrahydrofolate + 0.00793966 Cl- + 0.34746 L-Leucine + 0.0166905 dATP + 0.00793966 Putrescine + 0.0819482 L-Histidine + 0.161028 L-Proline + 0.148326 L-Asparagine + 0.00793966 Co2+ + 0.307716 L-Valine + 0.186842 L-Threonine + 0.00793966 Calomide + 0.00793966 10-Formyltetrahydrofolate + 0.00793966 K+ + 0.00793966 Riboflavin + 0.0101863 dGTP + 0.00793966 Mg + 0.00793966 Spermidine + 0.270429 L-Isoleucine + 0.00793966 5-Methyltetrahydrofolate + 0.0101863 dCTP + 0.0166905 TTP + 0.00793966 Siroheme + 0.00180606 Bactoprenyl diphosphate + 0.00793966 Fe2+ + 0.00793966 fe3 + 0.00180606 tcam + 0.00793966 ACP + 0.00793966 2-Demethylmenaquinone 8 + 0.00793966 Menaquinone 8 + 0.00858713 phosphatidylethanolamine dioctadecanoyl + 0.00858713 Phosphatidylglycerol dioctadecanoyl + 0.00793966 Ubiquinone-8 + 0.00180606 Peptidoglycan polymer (n subunits) + 0.00180606 glycerol teichoic acid (n=45), linked, unsubstituted + 0.00180606 glycerol teichoic acid (n=45), linked, D-ala substituted + 0.00180606 glycerol teichoic acid (n=45), linked, glucose substituted + 0.00858713 Diisoheptadecanoylphosphatidylethanolamine + 0.00858713 Dianteisoheptadecanoylphosphatidylethanolamine + 0.00858713 Diisoheptadecanoylphosphatidylglycerol + 0.00858713 Dianteisoheptadecanoylphosphatidylglycerol + 0.00180606 Stearoyllipoteichoic acid (n=24), linked, unsubstituted + 0.00180606 Isoheptadecanoyllipoteichoic acid (n=24), linked, unsubstituted + 0.00180606 Anteisoheptadecanoyllipoteichoic acid (n=24), linked, unsubstituted + 0.00180606 Stearoyllipoteichoic acid (n=24), linked, glucose substituted + 0.00180606 Isoheptadecanoyllipoteichoic acid (n=24), linked, glucose substituted + 0.00180606 Anteisoheptadecanoyllipoteichoic acid (n=24), linked, glucose substituted + 0.00180606 Stearoyllipoteichoic acid (n=24), linked, N-acetyl-D-glucosamine + 0.00180606 Isoheptadecanoyllipoteichoic acid (n=24), linked, N-acetyl-D-glucosamine + 0.00180606 Anteisoheptadecanoyllipoteichoic acid (n=24), linked, N-acetyl-D-glucosamine + 0.00180606 Stearoyllipoteichoic acid (n=24), linked, D-alanine substituted + 0.00180606 Isoheptadecanoyllipoteichoic acid (n=24), linked, D-alanine substituted + 0.00180606 Anteisoheptadecanoyllipoteichoic acid (n=24), linked, D-alanine substituted + 0.00858713 Stearoylcardiolipin (B. subtilis) + 0.00858713 Isoheptadecanoylcardiolipin (B. subtilis) + 0.00858713 Anteisoheptadecanoylcardiolipin (B. subtilis) + Protein biosynthesis + DNA replication + RNA transcription -> 45.354 H2O + 41.257 ADP + 41.2491 Phosphate + 0.1849 PPi + 0.00793966 Dimethylbenzimidazole + 0.00793966 Cobinamide + Biomass + 0.00793966 apo-ACP + 0.00722423 Peptidoglycan polymer (n-1 subunits) in the cytosol. GramPositiveBiomass auto biomass, no gene assigned.
- Undecaprenyl-diphospho-N-acetylmuramoyl--N-acetylglucosamine-L-ala-D-glu-meso-2-6-diaminopimeloyl-D-ala-D-ala + Peptidoglycan polymer (n-1 subunits) <-> Bactoprenyl diphosphate + Peptidoglycan polymer (n subunits) in the cytosol. Peptidoglycan subunit synthesis, encoded by HORE_RS03035.
- Prenol-45n teichoic acid-alanine substituted + Peptidoglycan polymer (n-1 subunits) -> H+ + Undecaprenylphosphate + glycerol teichoic acid (n=45), linked, D-ala substituted in the cytosol. Teichoic acid (D-alanine substituted) export (EC 3.6.3.40), no gene assigned.
- Prenol-45n teichoic acid + Peptidoglycan polymer (n-1 subunits) -> H+ + Undecaprenylphosphate + glycerol teichoic acid (n=45), linked, unsubstituted in the cytosol. Teichoic acid (unsubstituted) export (EC 3.6.3.40), no gene assigned.
- Prenol-45n teichoic acid-glucose substituted + Peptidoglycan polymer (n-1 subunits) -> H+ + Undecaprenylphosphate + glycerol teichoic acid (n=45), linked, glucose substituted in the cytosol. Teichoic acid (glucose substituted) export (EC 3.6.3.40), no gene assigned.
- L-Serine + CDP-1,2-dianteisoheptadecanoylglycerol -> CMP + 2 H+ + Dianteisoheptadecanoylphosphatidylserine in the cytosol. anteisoheptadecanoyl-CDPdiacylglycerol-serine O-phosphatidyltransferase (EC 2.7.8.8), no gene assigned.
- 2 H+ + Dianteisoheptadecanoylphosphatidylserine -> CO2 + Dianteisoheptadecanoylphosphatidylethanolamine in the cytosol. anteisoheptadecanoyl-phosphatidylserine decarboxylase (EC 4.1.1.65), no gene assigned.
- Glycerol-3-phosphate + fa12coa -> CoA + 1-anteisoheptadecanoyl-sn-glycerol 3-phosphate in the cytosol. anteisoheptadecanoyl-glycerol-3-phosphate O-acyltransferase (EC 2.3.1.15), encoded by HORE_RS08990 and HORE_RS05530 and HORE_RS05385.
- CoA + 2 H+ + 12-methyl-tetra-decanoyl-ACP <-> fa4coa + ACP in the cytosol. 12-methyl-tetra-decanoyl-ACP:[acyl-carrier-protein] transferase (EC 2.3.1.0), encoded by HORE_RS05400.
- Glycerol-3-phosphate + fa4coa -> CoA + 1-anteisopentadecanoyl-sn-glycerol 3-phosphate in the cytosol. anteisopentadecanoyl-glycerol-3-phosphate O-acyltransferase (EC 2.3.1.15), encoded by HORE_RS08990 and HORE_RS05530 and HORE_RS05385.
- fa4coa + 1-anteisopentadecanoyl-sn-glycerol 3-phosphate -> CoA + H+ + 1,2-dianteisopentadecanoyl-sn-glycerol 3-phosphate in the cytosol. anteisopentadecanoyl-1-acylglycerol-3-phosphate O-acyltransferase (EC 2.3.1.51), encoded by HORE_RS05460.
- CTP + 1,2-dianteisopentadecanoyl-sn-glycerol 3-phosphate <-> PPi + H+ + CDP-1,2-dianteisopentadecanoylglycerol in the cytosol. anteisopentadecanoyl-phosphatidate cytidylyltransferase (EC 2.7.7.41), encoded by HORE_RS04065.
- Glycerol-3-phosphate + CDP-1,2-dianteisopentadecanoylglycerol <-> CMP + Dianteisopentadecanoylphosphatidylglycerophosphate in the cytosol. anteisopentadecanoyl-CDPdiacylglycerol:sn-glycerol-3-phosphate 3-phosphatidyltransferase (EC 2.7.8.5), encoded by HORE_RS06240 and HORE_RS05585.
- H2O + Dianteisopentadecanoylphosphatidylglycerophosphate -> Phosphate + H+ + Dianteisopentadecanoylphosphatidylglycerol in the cytosol. anteisopentadecanoyl-Phosphatidylglycerophosphate phosphohydrolase (EC 3.1.3.27), encoded by HORE_RS06235.
- ATP + 1,2-Dianteisopentadecanoyl-sn-glycerol <-> ADP + 1,2-dianteisopentadecanoyl-sn-glycerol 3-phosphate in the cytosol. anteisopentadecanoyl-Diacylglycerol kinase (EC 2.7.1.107), encoded by HORE_RS06565.
- CoA + 2 H+ + 12-methyl-tridecanoyl-ACP <-> fa1coa + ACP in the cytosol. 12-methyl-tridecanoyl-ACP:[acyl-carrier-protein] transferase (EC 2.3.1.0), encoded by HORE_RS05400.
- fa1coa + 1-isotetradecanoyl-sn-glycerol 3-phosphate -> CoA + H+ + 1,2-diisotetradecanoyl-sn-glycerol 3-phosphate in the cytosol. isotetradecanoyl-1-acylglycerol-3-phosphate O-acyltransferase (EC 2.3.1.51), encoded by HORE_RS05460.
- CTP + 1,2-diisotetradecanoyl-sn-glycerol 3-phosphate <-> PPi + H+ + CDP-1,2-diisotetradecanoylglycerol in the cytosol. isotetradecanoyl-phosphatidate cytidylyltransferase (EC 2.7.7.41), encoded by HORE_RS04065.
- Glycerol-3-phosphate + CDP-1,2-diisotetradecanoylglycerol <-> CMP + Diisotetradecanoylphosphatidylglycerophosphate in the cytosol. isotetradecanoyl-CDPdiacylglycerol:sn-glycerol-3-phosphate 3-phosphatidyltransferase (EC 2.7.8.5), encoded by HORE_RS06240 and HORE_RS05585.
- H2O + Diisotetradecanoylphosphatidylglycerophosphate -> Phosphate + H+ + Diisotetradecanoylphosphatidylglycerol in the cytosol. isotetradecanoyl-Phosphatidylglycerophosphate phosphohydrolase (EC 3.1.3.27), encoded by HORE_RS06235.
- ATP + 1,2-Diisotetradecanoyl-sn-glycerol <-> ADP + 1,2-diisotetradecanoyl-sn-glycerol 3-phosphate in the cytosol. isotetradecanoyl-Diacylglycerol kinase (EC 2.7.1.107), encoded by HORE_RS06565.
- Glycerol-3-phosphate + fa1coa -> CoA + 1-isotetradecanoyl-sn-glycerol 3-phosphate in the cytosol. isotetradecanoyl-glycerol-3-phosphate O-acyltransferase (EC 2.3.1.15), encoded by HORE_RS08990 and HORE_RS05530 and HORE_RS05385.
- CoA + 2 H+ + 15-methyl-hexa-decanoyl-ACP <-> fa11coa + ACP in the cytosol. 15-methyl-hexa-decanoyl-ACP:[acyl-carrier-protein] transferase (EC 2.3.1.0), encoded by HORE_RS05400.
- Glycerol-3-phosphate + fa11coa -> CoA + 1-isoheptadecanoyl-sn-glycerol 3-phosphate in the cytosol. isoheptadecanoyl-glycerol-3-phosphate O-acyltransferase (EC 2.3.1.15), encoded by HORE_RS08990 and HORE_RS05530 and HORE_RS05385.
- fa11coa + 1-isoheptadecanoyl-sn-glycerol 3-phosphate -> CoA + H+ + 1,2-diisoheptadecanoyl-sn-glycerol 3-phosphate in the cytosol. isoheptadecanoyl-1-acylglycerol-3-phosphate O-acyltransferase (EC 2.3.1.51), encoded by HORE_RS05460.
- ATP + 1,2-Diisoheptadecanoyl-sn-glycerol <-> ADP + 1,2-diisoheptadecanoyl-sn-glycerol 3-phosphate in the cytosol. isoheptadecanoyl-Diacylglycerol kinase (EC 2.7.1.107), encoded by HORE_RS06565.
- CTP + 1,2-diisoheptadecanoyl-sn-glycerol 3-phosphate <-> PPi + H+ + CDP-1,2-diisoheptadecanoylglycerol in the cytosol. isoheptadecanoyl-phosphatidate cytidylyltransferase (EC 2.7.7.41), encoded by HORE_RS04065.
- Glycerol-3-phosphate + CDP-1,2-diisoheptadecanoylglycerol <-> CMP + Diisoheptadecanoylphosphatidylglycerophosphate in the cytosol. isoheptadecanoyl-CDPdiacylglycerol:sn-glycerol-3-phosphate 3-phosphatidyltransferase (EC 2.7.8.5), encoded by HORE_RS06240 and HORE_RS05585.
- H2O + Diisoheptadecanoylphosphatidylglycerophosphate -> Phosphate + H+ + Diisoheptadecanoylphosphatidylglycerol in the cytosol. isoheptadecanoyl-Phosphatidylglycerophosphate phosphohydrolase (EC 3.1.3.27), encoded by HORE_RS06235.
- 2 Diisoheptadecanoylphosphatidylglycerol -> Glycerol + Isoheptadecanoylcardiolipin (B. subtilis) in the cytosol. isoheptadecanoyl-cardiolipin synthase, no gene assigned.
- L-Serine + CDP-1,2-diisoheptadecanoylglycerol -> CMP + 2 H+ + Diisoheptadecanoylphosphatidylserine in the cytosol. isoheptadecanoyl-CDPdiacylglycerol-serine O-phosphatidyltransferase (EC 2.7.8.8), no gene assigned.
- 2 H+ + Diisoheptadecanoylphosphatidylserine -> CO2 + Diisoheptadecanoylphosphatidylethanolamine in the cytosol. isoheptadecanoyl-phosphatidylserine decarboxylase (EC 4.1.1.65), no gene assigned.
- CoA + 2 H+ + 14-methyl-pentadecanoyl-ACP <-> fa6coa + ACP in the cytosol. 14-methyl-pentadecanoyl-ACP:[acyl-carrier-protein] transferase (EC 2.3.1.0), encoded by HORE_RS05400.
- fa6coa + 1-isohexadecanoyl-sn-glycerol 3-phosphate -> CoA + H+ + 1,2-diisohexadecanoyl-sn-glycerol 3-phosphate in the cytosol. isohexadecanoyl-1-acylglycerol-3-phosphate O-acyltransferase (EC 2.3.1.51), encoded by HORE_RS05460.
- CTP + 1,2-diisohexadecanoyl-sn-glycerol 3-phosphate <-> PPi + H+ + CDP-1,2-diisohexadecanoylglycerol in the cytosol. isohexadecanoyl-phosphatidate cytidylyltransferase (EC 2.7.7.41), encoded by HORE_RS04065.
- Glycerol-3-phosphate + CDP-1,2-diisohexadecanoylglycerol <-> CMP + Diisohexadecanoylphosphatidylglycerophosphate in the cytosol. isohexadecanoyl-CDPdiacylglycerol:sn-glycerol-3-phosphate 3-phosphatidyltransferase (EC 2.7.8.5), encoded by HORE_RS06240 and HORE_RS05585.
- H2O + Diisohexadecanoylphosphatidylglycerophosphate -> Phosphate + H+ + Diisohexadecanoylphosphatidylglycerol in the cytosol. isohexadecanoyl-Phosphatidylglycerophosphate phosphohydrolase (EC 3.1.3.27), encoded by HORE_RS06235.
- ATP + 1,2-Diisohexadecanoyl-sn-glycerol <-> ADP + 1,2-diisohexadecanoyl-sn-glycerol 3-phosphate in the cytosol. isohexadecanoyl-Diacylglycerol kinase (EC 2.7.1.107), encoded by HORE_RS06565.
- Glycerol-3-phosphate + fa6coa -> CoA + 1-isohexadecanoyl-sn-glycerol 3-phosphate in the cytosol. isohexadecanoyl-glycerol-3-phosphate O-acyltransferase (EC 2.3.1.15), encoded by HORE_RS08990 and HORE_RS05530 and HORE_RS05385.
- Isovaleryl-CoA + ACP <-> CoA + H+ + isovaleryl-ACP in the cytosol. 3-methylbutanoyl-CoA:[acyl-carrier-protein] transferase (EC 2.3.1.0), encoded by HORE_RS05400.
- Malonyl-acyl-carrierprotein- + isovaleryl-ACP -> CO2 + ACP + 5-methyl-3-oxo-hexanoyl-ACP in the cytosol. 3-methylbutanoyl-ACP:malonyl-[acyl-carrier-protein] C-acyltransferase (decarboxylating) (EC 2.3.1.0), encoded by HORE_RS05415 and HORE_RS05390.
- NADPH + H+ + 5-methyl-3-oxo-hexanoyl-ACP <-> NADP + 5-methyl-3-hydroxy-hexanoyl-ACP in the cytosol. 5-methyl-3-oxo-hexanoyl-ACP:NADP+ oxidoreductase (EC 1.1.1.0), encoded by HORE_RS05405.
- 5-methyl-3-hydroxy-hexanoyl-ACP -> H2O + 5-methyl-trans-hex-2-enoyl-ACP in the cytosol. 5-methyl-3-hydroxy-hexanoyl-ACP hydro-lyase (EC 4.2.1.0), no gene assigned.
- NADH + H+ + 5-methyl-trans-hex-2-enoyl-ACP -> NAD + 5-methyl-hexanoyl-ACP in the cytosol. 5-methyl-trans-hex-2-enoyl-ACP:NAD+ oxidoreductase (A-specific) (EC 1.3.1.0), no gene assigned.
- Malonyl-acyl-carrierprotein- + 5-methyl-hexanoyl-ACP -> CO2 + ACP + 7-methyl-3-oxo-octanoyl-ACP in the cytosol. 5-methyl-hexanoyl-ACP:malonyl-[acyl-carrier-protein] C-acyltransferase (decarboxylating) (EC 2.3.1.0), encoded by HORE_RS05390 and HORE_RS05415.
- NADPH + H+ + 7-methyl-3-oxo-octanoyl-ACP <-> NADP + 7-methyl-3-hydroxy-octanoyl-ACP in the cytosol. 7-methyl-3-oxo-octanoyl-ACP:NADP+ oxidoreductase (EC 1.1.1.0), encoded by HORE_RS05405.
- 7-methyl-3-hydroxy-octanoyl-ACP -> H2O + 7-methyl-trans-oct-2-enoyl-ACP in the cytosol. 7-methyl-3-hydroxy-octanoyl-ACP hydro-lyase (EC 4.2.1.0), no gene assigned.
- NADH + H+ + 7-methyl-trans-oct-2-enoyl-ACP -> NAD + 7-methyl-octanoyl-ACP in the cytosol. 7-methyl-trans-oct-2-enoyl-ACP:NAD+ oxidoreductase (A-specific) (EC 1.3.1.0), no gene assigned.
- Malonyl-acyl-carrierprotein- + 7-methyl-octanoyl-ACP -> CO2 + ACP + 9-methyl-3-oxo-decanoyl-ACP in the cytosol. 7-methyl-octanoyl-ACP:malonyl-[acyl-carrier-protein] C-acyltransferase (decarboxylating) (EC 2.3.1.0), encoded by HORE_RS05415 and HORE_RS05390.
- NADPH + H+ + 9-methyl-3-oxo-decanoyl-ACP <-> NADP + 9-methyl-3-hydroxy-decanoyl-ACP in the cytosol. 9-methyl-3-oxo-decanoyl-ACP:NADP+ oxidoreductase (EC 1.1.1.0), encoded by HORE_RS05405.
- 9-methyl-3-hydroxy-decanoyl-ACP -> H2O + 9-methyl-trans-dec-2-enoyl-ACP in the cytosol. 9-methyl-3-hydroxy-decanoyl-ACP hydro-lyase (EC 4.2.1.0), no gene assigned.
- NADH + H+ + 9-methyl-trans-dec-2-enoyl-ACP -> NAD + 9-methyl-decanoyl-ACP in the cytosol. 9-methyl-trans-dec-2-enoyl-ACP:NAD+ oxidoreductase (A-specific) (EC 1.3.1.0), no gene assigned.
- Malonyl-acyl-carrierprotein- + 9-methyl-decanoyl-ACP -> CO2 + ACP + 11-methyl-3-oxo-dodecanoyl-ACP in the cytosol. 9-methyl-decanoyl-ACP:malonyl-[acyl-carrier-protein] C-acyltransferase (decarboxylating) (EC 2.3.1.0), encoded by HORE_RS05390 and HORE_RS05415.
- NADPH + H+ + 11-methyl-3-oxo-dodecanoyl-ACP <-> NADP + 11-methyl-3-hydroxy-dodecanoyl-ACP in the cytosol. 11-methyl-3-oxo-dodecanoyl-ACP:NADP+ oxidoreductase (EC 1.1.1.0), encoded by HORE_RS05405.
- 11-methyl-3-hydroxy-dodecanoyl-ACP -> H2O + 11-methyl-trans-dodec-2-enoyl-ACP in the cytosol. 11-methyl-3-hydroxy-dodecanoyl-ACP hydro-lyase (EC 4.2.1.0), no gene assigned.
- NADH + H+ + 11-methyl-trans-dodec-2-enoyl-ACP -> NAD + 11-methyl-dodecanoyl-ACP in the cytosol. 11-methyl-trans-dodec-2-enoyl-ACP:NAD+ oxidoreductase (A-specific) (EC 1.3.1.0), no gene assigned.
- Malonyl-acyl-carrierprotein- + 11-methyl-dodecanoyl-ACP -> CO2 + ACP + 13-methyl-3-oxo-tetra-decanoyl-ACP in the cytosol. 11-methyl-dodecanoyl-ACP:malonyl-[acyl-carrier-protein] C-acyltransferase (decarboxylating) (EC 2.3.1.0), encoded by HORE_RS05415 and HORE_RS05390.
- NADPH + H+ + 13-methyl-3-oxo-tetra-decanoyl-ACP <-> NADP + 13-methyl-3-hydroxy-tetra-decanoyl-ACP in the cytosol. 13-methyl-3-oxo-tetra-decanoyl-ACP:NADP+ oxidoreductase (EC 1.1.1.0), encoded by HORE_RS05405.
- 13-methyl-3-hydroxy-tetra-decanoyl-ACP -> H2O + 13-methyl-trans-tetra-dec-2-enoyl-ACP in the cytosol. 13-methyl-3-hydroxy-tetra-decanoyl-ACP hydro-lyase (EC 4.2.1.0), no gene assigned.
- NADH + H+ + 13-methyl-trans-tetra-dec-2-enoyl-ACP -> NAD + 13-methyl-tetra-decanoyl-ACP in the cytosol. 13-methyl-trans-tetra-dec-2-enoyl-ACP:NAD+ oxidoreductase (A-specific) (EC 1.3.1.0), no gene assigned.
- Malonyl-acyl-carrierprotein- + 13-methyl-tetra-decanoyl-ACP -> CO2 + ACP + 15-methyl-3-oxo-hexa-decanoyl-ACP in the cytosol. 13-methyl-tetra-decanoyl-ACP:malonyl-[acyl-carrier-protein] C-acyltransferase (decarboxylating) (EC 2.3.1.0), encoded by HORE_RS05415 and HORE_RS05390.
- NADPH + H+ + 15-methyl-3-oxo-hexa-decanoyl-ACP <-> NADP + 15-methyl-3-hydroxy-hexa-decanoyl-ACP in the cytosol. 15-methyl-3-oxo-hexa-decanoyl-ACP:NADP+ oxidoreductase (EC 1.1.1.0), encoded by HORE_RS05405.
- 15-methyl-3-hydroxy-hexa-decanoyl-ACP -> H2O + 15-methyl-trans-hexa-dec-2-enoyl-ACP in the cytosol. 15-methyl-3-hydroxy-hexa-decanoyl-ACP hydro-lyase (EC 4.2.1.0), no gene assigned.
- NADH + H+ + 15-methyl-trans-hexa-dec-2-enoyl-ACP -> NAD + 15-methyl-hexa-decanoyl-ACP in the cytosol. 15-methyl-trans-hexa-dec-2-enoyl-ACP:NAD+ oxidoreductase (A-specific) (EC 1.3.1.0), no gene assigned.
- NADPH + H+ + 4-methyl-3-oxo-pentanoyl-ACP <-> NADP + 4-methyl-3-hydroxy-pentanoyl-ACP in the cytosol. 4-methyl-3-oxo-pentanoyl-ACP:NADP+ oxidoreductase (EC 1.1.1.0), encoded by HORE_RS05405.
- NADPH + H+ + 4-methyl-3-oxo-hexanoyl-ACP <-> NADP + 4-methyl-3-hydroxy-hexanoyl-ACP in the cytosol. 4-methyl-3-oxo-hexanoyl-ACP:NADP+ oxidoreductase (EC 1.1.1.0), encoded by HORE_RS05405.
- 4-methyl-3-hydroxy-hexanoyl-ACP -> H2O + 4-methyl-trans-hex-2-enoyl-ACP in the cytosol. 4-methyl-3-hydroxy-hexanoyl-ACP hydro-lyase (EC 4.2.1.0), no gene assigned.
- NADH + H+ + 4-methyl-trans-hex-2-enoyl-ACP -> NAD + 4-methyl-hexanoyl-ACP in the cytosol. 4-methyl-trans-hex-2-enoyl-ACP:NAD+ oxidoreductase (A-specific) (EC 1.3.1.0), no gene assigned.
- Malonyl-acyl-carrierprotein- + 4-methyl-hexanoyl-ACP -> CO2 + ACP + 6-methyl-3-oxo-octanoyl-ACP in the cytosol. 4-methyl-hexanoyl-ACP:malonyl-[acyl-carrier-protein] C-acyltransferase (decarboxylating) (EC 2.3.1.0), encoded by HORE_RS05390 and HORE_RS05415.
- NADPH + H+ + 6-methyl-3-oxo-octanoyl-ACP <-> NADP + 6-methyl-3-hydroxy-octanoyl-ACP in the cytosol. 6-methyl-3-oxo-octanoyl-ACP:NADP+ oxidoreductase (EC 1.1.1.0), encoded by HORE_RS05405.
- 6-methyl-3-hydroxy-octanoyl-ACP -> H2O + 6-methyl-trans-oct-2-enoyl-ACP in the cytosol. 6-methyl-3-hydroxy-octanoyl-ACP hydro-lyase (EC 4.2.1.0), no gene assigned.
- NADH + H+ + 6-methyl-trans-oct-2-enoyl-ACP -> NAD + 6-methyl-octanoyl-ACP in the cytosol. 6-methyl-trans-oct-2-enoyl-ACP:NAD+ oxidoreductase (A-specific) (EC 1.3.1.0), no gene assigned.
- Malonyl-acyl-carrierprotein- + 6-methyl-octanoyl-ACP -> CO2 + ACP + 8-methyl-3-oxo-decanoyl-ACP in the cytosol. 6-methyl-octanoyl-ACP:malonyl-[acyl-carrier-protein] C-acyltransferase (decarboxylating) (EC 2.3.1.0), encoded by HORE_RS05415 and HORE_RS05390.
- NADPH + H+ + 8-methyl-3-oxo-decanoyl-ACP <-> NADP + 8-methyl-3-hydroxy-decanoyl-ACP in the cytosol. 8-methyl-3-oxo-decanoyl-ACP:NADP+ oxidoreductase (EC 1.1.1.0), encoded by HORE_RS05405.